ALA transport in Acinetobacter baumannii strain 497978.4
Subsystem of iCN718 strain model 497978.4, a genome-scale metabolic model of Acinetobacter baumannii strain 497978.4. It holds 3 reactions and 1 gene.

1. L-alanine transport via ABC system (ALAabc)
   L-Alanine [extracellular space] + ATP C10H12N5O13P3 [cytosol] + H2O [cytosol] -> ADP C10H12N5O10P2 [cytosol] + L-Alanine [cytosol] + H+ [cytosol] + Phosphate [cytosol]

2. L alanine reversible transport via proton symport (ALAt2r)
   L-Alanine [extracellular space] + H+ [extracellular space] -> L-Alanine [cytosol] + H+ [cytosol]

3. Alanine-Sodium symporter (ALAt4)
   L-Alanine [extracellular space] + Sodium [extracellular space] -> L-Alanine [cytosol] + Sodium [cytosol]
   Genes: ABAYE0689